Organism: Rattus norvegicus
Category: Metabolic

## Description
A triglyceride (TG, triacylglycerol, TAG, or triacylglyceride) is an ester derived from glycerol and three fatty acids. Triglycerides are the main constituents of body fat in humans and other animals, as well as vegetable fat. They are also present in the blood to enable the bidirectional transference of adipose fat and blood glucose from the liver, and are a major component of human skin oils (Wikipedia). De novo biosynthesis of triglycerides is also known as the phosphatidic acid pathway, and it is mainly associated with the liver and adipose tissue. All membrane-localized enzymes are coloured dark green in the image. First, dihydroxyacetone phosphate (or glycerone phosphate) from glycolysis is used by the cytosolic enzyme glycerol-3-phosphate dehydrogenase [NAD(+)] to synthesize sn-glycerol 3-phosphate. Second, the mitochondrial outer membrane enzyme glycerol-3-phosphate acyltransferase esterifies an acyl-group to the sn-1 position of sn-glycerol 3-phosphate to form 1-acyl-sn-glycerol 3-phosphate (lysophosphatidic acid or LPA). The next three steps are localized to the endoplasmic reticulum membrane. The enzyme 1-acyl-sn-glycerol-3-phosphate acyltransferase converts LPA into phosphatidic acid (1,2-diacyl-sn-glycerol 3-phosphate) by esterifying an acyl-group to the sn-2 position of the glycerol backbone. Next, magnesium-dependent phosphatidate phosphatase catalyzes the conversion of phosphatidic acid into diacylglycerol. Last, the enzyme diacylglycerol O-acyltransferase synthesizes triacylglycerol from diacylglycerol and a fatty acyl-CoA.

## Reactions and transport
1. NADH + Dihydroxyacetone phosphate + Hydrogen Ion => NAD + Glycerol 3-phosphate; catalysed by Glycerol-3-phosphate dehydrogenase [NAD(+)], cytoplasmic (Gpd1l)
2. Docosanoyl-CoA + Glycerol 3-phosphate => Coenzyme A + LPA(22:0/0:0); catalysed by Glycerol-3-phosphate acyltransferase 2, mitochondrial (Gpat2)
3. Transport: LPA(22:0/0:0) [Mitochondrial Outer Membrane] => LPA(22:0/0:0) [Endoplasmic Reticulum Membrane]
4. Isododecanoyl-CoA + LPA(22:0/0:0) => Coenzyme A + PA(22:0/i-12:0); catalysed by 1-acylglycerol-3-phosphate O-acyltransferase 1
5. Water + PA(22:0/i-12:0) => DG(22:0/i-12:0/0:0) + Phosphate; catalysed by Lipin 2
6. DG(22:0/i-12:0/0:0) + Isooctadecanoyl-CoA => Coenzyme A + TG(22:0/i-12:0/i-18:0); catalysed by Diacylglycerol O-acyltransferase (Dgat1)

## Linked pathways
Glycolysis via Dihydroxyacetone phosphate

## Proteins
Glycerol-3-phosphate dehydrogenase [NAD(+)] (Gpd1l, D3ZAP9); Glycerol-3-phosphate acyltransferase 2, mitochondrial (Gpat2, D3ZI76); 1-acylglycerol-3-phosphate O-acyltransferase 1; Lipin 2; Diacylglycerol O-acyltransferase 1 (Dgat1, Q9ERM3)

## Metabolites
Coenzyme A; DG(22:0/i-12:0/0:0); Dihydroxyacetone phosphate; Docosanoyl-CoA; Glycerol 3-phosphate; Hydrogen Ion; Isododecanoyl-CoA; Isooctadecanoyl-CoA; LPA(22:0/0:0); NAD; NADH; PA(22:0/i-12:0); Phosphate; TG(22:0/i-12:0/i-18:0); Water

Pathway: De Novo Triacylglycerol Biosynthesis TG(22:0/i-12:0/i-18:0) (SMP0106287, PW107328)